KBase model GCF_000217635.1: Exchange and demand reactions
Organism: Buchnera aphidicola (Cinara tujafilina)
20 reactions.

Boundary reactions, extracellular space, leaves the system: CO2; N2; D-glucose-6-phosphate.

Boundary reactions, extracellular space, both ways: Zn2+; K+; O2; fe3; D-Glucose; H+; Ca2+; H2O; NH3; Sulfate; Co2+; Cu2+; Mg; Cl-; Mn2+; Phosphate.

Boundary reactions, cytosol, leaves the system: Biomass.